Lysine metabolism in Salmonella enterica subsp enterica serovar Javiana str GA MM04042433
Subsystem of AGORA2 Salmonella enterica subsp enterica serovar Javiana str GA MM04042433, a genome-scale metabolic model of Salmonella enterica subsp enterica serovar Javiana str GA MM04042433, version 2.01. It holds 22 reactions and 25 genes.

reaction | equation | compartment | EC | gene rule | PMID
2-oxodipate:lipoamide 2-oxidoreductase(decarboxylating and acceptor-succinylating) | 2-oxoadipate(2-) + Coenzyme A + Nicotinamide adenine dinucleotide => Carbon dioxide + glutaryl-CoA(5-) + Nicotinamide adenine dinucleotide - reduced | cytosol | - | WP_001529175.1 | -
Lysine biosynthesis AAA pathway 2/AcetylCoA to Lysine | N2-Acetyl-L-aminoadipyl-delta-phosphate + Nicotinamide adenine dinucleotide phosphate - reduced => N2-Acetyl-L-aminoadipate semialdehyde + Nicotinamide adenine dinucleotide phosphate + hydrogenphosphate | cytosol | - | SEEJ0720_RS36580 or WP_015406251.1 or WP_001289141.1 | -
N2-(D-1-carboxylethyl)-L-lysine:NADP+ oxidoreductase (L-lysine-forming) | Water + Lysopine + Nicotinamide adenine dinucleotide phosphate <=> proton + L-lysine + Nicotinamide adenine dinucleotide phosphate - reduced + Pyruvate | cytosol | - | WP_000412193.1 or SEEJ0720_RS45250 | -
Lysine 2,3-aminomutase (EC 5.4.3.2) | L-lysine <=> (3S)-3,6-Diaminohexanoate | cytosol | 5.4.3.2 | SEEJ0720_RS38880 | -
lysine decarboxylase | proton + L-lysine => 1,5-Diaminopentane + Carbon dioxide | cytosol | 4.1.1.18 | (WP_001278580.1 or WP_024148126.1) or SEEJ0720_RS46425 or SEEJ0720_RS25990 | -
Cadaverine aminotranferase | 1,5-Diaminopentane + 2-Oxoglutarate => L-glutamate + Water + proton + Piperideine | cytosol | - | - | -
5-aminopentanoate:2-oxoglutarate aminotransferase | 5-Aminopentanoate + 2-Oxoglutarate <=> L-glutamate + 5-Oxopentanoate | cytosol | 2.6.1.48 | - | -
succinyldiaminopimelate transaminase | 2-Oxoglutarate + N-Succinyl-LL-2,6-diaminoheptanedioate <=> L-glutamate + N-Succinyl-2-L-amino-6-oxoheptanedioate | cytosol | 2.6.1.17 | SEEJ0720_RS25565 | -
glutarate-semialdehyde:NAD+ oxidoreductase | Water + Nicotinamide adenine dinucleotide + 5-Oxopentanoate <=> Glutarate + 2 proton + Nicotinamide adenine dinucleotide - reduced | cytosol | 1.2.1.20 | - | -
glutaryl-CoA synthetase | ATP + Coenzyme A + Glutarate => ADP + glutaryl-CoA(5-) + hydrogenphosphate | cytosol | 6.2.1.6 | - | -
Piperideine dehydrogenase | 2 Water + Nicotinamide adenine dinucleotide + Piperideine => 5-Aminopentanoate + proton + Nicotinamide adenine dinucleotide - reduced | cytosol | 1.5.1 | - | -
Lysine racemase | L-lysine <=> D-lysine | cytosol | - | SEEJ0720_RS37560 or SEEJ0720_RS39720 | -
D-2,6-Diaminohexanoic acid 5,6-aminomutase | D-lysine <=> 2,5-Diaminohexanoate | cytosol | - | WP_000045249.1 | -
dihydrodipicolinate synthase | L-Aspartate 4-semialdehyde + Pyruvate => 2,3-Dihydrodipicolinate + 2 Water + proton | cytosol | 4.3.3.7 | - | -
Dihydrodipicolinate reductase (NADPH), reversible | 2,3-Dihydrodipicolinate + proton + Nicotinamide adenine dinucleotide phosphate - reduced <=> Nicotinamide adenine dinucleotide phosphate + 2,3,4,5-Tetrahydrodipicolinate | cytosol | 1.3.1.26 | - | -
tetrahydrodipicolinate succinylase | Water + Succinyl-CoA + 2,3,4,5-Tetrahydrodipicolinate => Coenzyme A + N-Succinyl-2-L-amino-6-oxoheptanedioate | cytosol | 2.3.1.117 | (SEEJ0720_RS26095 or WP_001186676.1) or (SEEJ0720_RS26095 or WP_001186676.1) | -
HMR 6975 | S-Adenosyl-L-methionine + Peptidyl-L-lysine => Protein N6-Methyl-L-Lysine + S-Adenosyl-L-homocysteine | cytosol | 2.1.1.43 | SEEJ0720_RS26780 | -
S-Adenosyl-L-Methionine:Cytochrome-C-L-Lysine N6-Methyltransferase | Protein N6-Methyl-L-Lysine + S-Adenosyl-L-methionine => Protein N6,N6-dimethyl-L-lysine + S-Adenosyl-L-homocysteine | cytosol | 2.1.1.43 | SEEJ0720_RS26780 | -
L-2-Amino-6-oxopimelate conversion to 2,3,4,5-Tetrahydrodipicolinate (spontaneous) | L-2-Amino-6-oxopimelate => Water + proton + 2,3,4,5-Tetrahydrodipicolinate | cytosol | - | - | -
succinyl-diaminopimelate desuccinylase | Water + N-Succinyl-LL-2,6-diaminoheptanedioate => LL-2,6-Diaminoheptanedioate + Succinate | cytosol | 3.5.1.18 | SEEJ0720_RS30040 | -
diaminopimelate epimerase | LL-2,6-Diaminoheptanedioate <=> meso-2,6-Diaminoheptanedioate | cytosol | 5.1.1.7 | WP_001160671.1 or SEEJ0720_RS37385 | -
diaminopimelate decarboxylase | meso-2,6-Diaminoheptanedioate + proton => Carbon dioxide + L-lysine | cytosol | 4.1.1.20 | SEEJ0720_RS39845 or SEEJ0720_RS30835 or WP_001528084.1 or WP_000132306.1 | -